# Carbon fixation pathways in prokaryotes - Variovorax sp. PAMC 28711
KEGG pathway vaa00720
Organism: Variovorax sp. PAMC 28711 (Prokaryotes > Bacteria > Betaproteobacteria > Variovorax)
Projected from a reference pathway through KEGG orthologs, so not all of it need apply to this organism.
Class: Metabolism > Energy metabolism

[Reductive citrate cycle (Arnon-Buchanan cycle) (module M00173, partly present)]
1. Acetyl-CoA => Pyruvate. Reaction R01196 or R10866. No gene is listed for this step.
2. Pyruvate => Phosphoenolpyruvate. ATP + Pyruvate + H2O <=> AMP + Phosphoenolpyruvate + Orthophosphate (R00199, EC 2.7.9.2). Catalysed by pyruvate, water dikinase: AX767_16955.
3. Phosphoenolpyruvate => Oxaloacetate. Orthophosphate + Oxaloacetate <=> H2O + Phosphoenolpyruvate + CO2 (R00345, EC 4.1.1.31). Catalysed by phosphoenolpyruvate carboxylase: AX767_14925.
4. Oxaloacetate => (S)-Malate. (S)-Malate + NAD+ <=> Oxaloacetate + NADH + H+ (R00342, EC 1.1.1.37). Catalysed by malate dehydrogenase: AX767_15285.
5. (S)-Malate <=> Fumarate. (S)-Malate <=> Fumarate + H2O (R01082, EC 4.2.1.2). Catalysed by fumarate hydratase, class I: AX767_18445; fumarate hydratase, class II: AX767_18455.
6. Fumarate <=> Succinate. Quinone + Succinate <=> Hydroquinone + Fumarate (R02164, EC 1.3.5.1). Catalysed by succinate dehydrogenase flavoprotein subunit: AX767_15265; succinate dehydrogenase iron-sulfur subunit: sdhB (AX767_15260); succinate dehydrogenase cytochrome b subunit: AX767_09085, AX767_15275; succinate dehydrogenase membrane anchor subunit: AX767_09090, AX767_15270.
7. Succinate => Succinyl-CoA. ATP + Succinate + CoA <=> ADP + Orthophosphate + Succinyl-CoA (R00405, EC 6.2.1.5). Catalysed by succinyl-CoA synthetase alpha subunit: AX767_11070; succinyl-CoA synthetase beta subunit: sucC (AX767_11065).
8. Succinyl-CoA => 2-Oxoglutarate. Reaction R01197. No gene is listed for this step.
9. 2-Oxoglutarate => Isocitrate. Isocitrate + NADP+ <=> 2-Oxoglutarate + CO2 + NADPH + H+ (R00267, EC 1.1.1.42). Catalysed by isocitrate dehydrogenase: AX767_13860, AX767_19075.
10. Isocitrate => cis-Aconitate. Isocitrate <=> cis-Aconitate + H2O (R01900, EC 4.2.1.3). Catalysed by aconitate hydratase 2 / 2-methylisocitrate dehydratase: AX767_15305.
11. cis-Aconitate => Citrate. Citrate <=> cis-Aconitate + H2O (R01325, EC 4.2.1.3). Catalysed by aconitate hydratase 2 / 2-methylisocitrate dehydratase: AX767_15305.
12. Citrate => (3S)-Citryl-CoA. Reaction R01322. No gene is listed for this step.
13. (3S)-Citryl-CoA => Oxaloacetate + Acetyl-CoA. Reaction R00354. No gene is listed for this step.

[Dicarboxylate-hydroxybutyrate cycle (module M00374, partly present)]
1. Acetyl-CoA => Pyruvate. Reaction R01196. No gene is listed for this step.
2. Pyruvate => Phosphoenolpyruvate. Reaction R00199 (AX767_16955), as in step 2 of module M00173.
3. Phosphoenolpyruvate => Oxaloacetate. Reaction R00345 (AX767_14925), as in step 3 of module M00173.
4. Oxaloacetate => (S)-Malate. Reaction R00342 (AX767_15285), as in step 4 of module M00173.
5. (S)-Malate <=> Fumarate. Reaction R01082 (AX767_18445, AX767_18455), as in step 5 of module M00173.
6. Fumarate <=> Succinate. Reaction R02164 (AX767_15265, sdhB, AX767_09085, AX767_15275, AX767_09090, AX767_15270), as in step 6 of module M00173.
7. Succinate => Succinyl-CoA. Reaction R00405 (AX767_11070, sucC), as in step 7 of module M00173.
8. Succinyl-CoA => Succinate semialdehyde. Reaction R09280. No gene is listed for this step.
9. Succinate semialdehyde => 4-Hydroxybutanoic acid. Reaction R09281. No gene is listed for this step.
10. 4-Hydroxybutanoic acid => 4-Hydroxybutyryl-CoA. Reaction R09279. No gene is listed for this step.
11. 4-Hydroxybutyryl-CoA => Crotonoyl-CoA. 4-Hydroxybutyryl-CoA <=> Crotonoyl-CoA + H2O (R10782, EC 4.2.1.120). Catalysed by 4-hydroxybutyryl-CoA dehydratase / vinylacetyl-CoA-Delta-isomerase: AX767_00840.
12. Crotonoyl-CoA => (S)-3-Hydroxybutanoyl-CoA. Reaction R03026. No gene is listed for this step.
13. (S)-3-Hydroxybutanoyl-CoA => Acetoacetyl-CoA. Reaction R01975. No gene is listed for this step.
14. Acetoacetyl-CoA => Acetyl-CoA. 2 Acetyl-CoA <=> CoA + Acetoacetyl-CoA (R00238, EC 2.3.1.9). Catalysed by acetyl-CoA C-acetyltransferase: AX767_01115, AX767_13245, AX767_17060.

[Further reactions]
- Acetyl-CoA => Malonyl-CoA. ATP + Acetyl-CoA + HCO3- <=> ADP + Orthophosphate + Malonyl-CoA (R00742, EC 6.4.1.2). Catalysed by acetyl-CoA carboxylase, biotin carboxylase subunit: AX767_06780; acetyl-CoA carboxylase carboxyl transferase subunit alpha: AX767_18140; acetyl-CoA carboxylase biotin carboxyl carrier protein: AX767_06785, AX767_07105.
- (R)-Methylmalonyl-CoA <=> Succinyl-CoA (R00833, EC 5.4.99.2). Catalysed by methylmalonyl-CoA mutase: AX767_01040.
- 10-Formyltetrahydrofolate => 5,10-Methenyltetrahydrofolate. 5,10-Methenyltetrahydrofolate + H2O <=> 10-Formyltetrahydrofolate + H+ (R01655, EC 3.5.4.9). Catalysed by methylenetetrahydrofolate dehydrogenase (NADP+) / methenyltetrahydrofolate cyclohydrolase: AX767_00895.
- 5,10-Methenyltetrahydrofolate => 5,10-Methylenetetrahydrofolate. 5,10-Methylenetetrahydrofolate + NADP+ <=> 5,10-Methenyltetrahydrofolate + NADPH (R01220, EC 1.5.1.5). Catalysed by methylenetetrahydrofolate dehydrogenase (NADP+) / methenyltetrahydrofolate cyclohydrolase: AX767_00895.
- 5,10-Methylenetetrahydrofolate => 5-Methyltetrahydrofolate. 5-Methyltetrahydrofolate + NAD+ <=> 5,10-Methylenetetrahydrofolate + NADH + H+ (R07168, EC 1.5.1.54). Catalysed by methylenetetrahydrofolate reductase (NADH): AX767_13455.
- Acetyl phosphate <=> Acetate. ATP + Acetate <=> ADP + Acetyl phosphate (R00315, EC 2.7.2.1). Catalysed by acetate kinase: AX767_03750, AX767_20010.
- Acetate => Acetyl-CoA. ATP + Acetate + CoA <=> AMP + Diphosphate + Acetyl-CoA (R00235, EC 6.2.1.1). Catalysed by acetyl-CoA synthetase: AX767_18465.
